One subsystem of AGORA2 Enterococcus faecium EnGen0308, a genome-scale metabolic model of Enterococcus faecium EnGen0308, version 2.01: 5 reactions and 8 genes.

- L-Glutamate 5-semialdehyde → 1-Pyrroline-5-carboxylate + H2O + H+ in the cytosol. L-Glutamate 5-Semialdehyde Dehydratase (Spontaneous), no gene assigned.
- L-arginine + Glycine ⇌ guanidinoacetic acid + Ornithine in the cytosol. Glycine Amidinotransferase, Cytosolic (EC 2.1.4.1), encoded by UK5_RS08635.
- Carbamoyl phosphate + Ornithine ⇌ L-citrulline + H+ + phosphate in the cytosol. ornithine carbamoyltransferase (EC 2.1.3.3), encoded by 1158642.3.1306_21.peg.
- L-citrulline + H2O + 2 H+ → CO2 + Ammonium + Ornithine in the cytosol. L Citrulline N5 carbamoyldihydrolase, encoded by bsh or UK5_RS09990 or WP_002295271.1 or UK5_RS09620.
- H+ + Ornithine → CO2 + Putrescine in the cytosol. Ornithine Decarboxylase (EC 4.1.1.17), encoded by lysA or UK5_RS12245.

Subsystem: Urea cycle